Cholesterol metabolism in Pseudomonas stutzeri A1501
Subsystem of AGORA2 Pseudomonas stutzeri A1501, a genome-scale metabolic model of Pseudomonas stutzeri A1501, version 2.01. It holds 3 reactions and 2 genes.
Reactions are grouped by the subsystem they have in other AGORA2 strains.

- Dimethylallyl diphosphate + Isopentenyl diphosphate → Geranyl diphosphate + Diphosphate in the cytoplasm. Dimethylallyltranstransferase (EC 2.5.1.1), encoded by PST_RS18445 and unknown genes.
- Geranyl diphosphate + Isopentenyl diphosphate → Farnesyl diphosphate + Diphosphate in the cytoplasm. Geranyltranstransferase (EC 2.5.1.10), encoded by unknown genes and PST_RS18445 and unknown gene.
- Farnesyl diphosphate + Isopentenyl diphosphate → Diphosphate + trans,trans,cis-Geranylgeranyl diphosphate in the cytoplasm. Farnesyltranstransferase (Trans, Trans, Cis-Geranylgeranyl Diphosphate-Generating) (EC 2.5.1.-), encoded by PST_RS07810.

Genes: PST_RS18445, PST_RS07810